One subsystem of 1124 (emmaatlls/git_repository_emma), a genome-scale metabolic model of an organism or community that the file does not name: 4 reactions and 7 genes.
The model file names no subsystems; reactions are grouped by the subsystem or pathway that their identifiers have in BiGG, VMH, KEGG or MetaCyc, so a group may be only a fragment of its pathway.

- 2 Ferricytochrome c [cytosol] + H+ [cytosol] + Menaquinol 8 [cytosol] => 2 Ferrocytochrome C [cytosol] + 3 H+ [periplasm] + Menaquinone 8 [cytosol]. Menaquinone cytochrome oxidoreductase (periplasmic) 3 proton translocated / 2e-, encoded by NDLJNA_01636 and NDLJNA_01637.
- FADH2 + Menaquinone 8 => FAD + Menaquinol 8 in the cytosol. Menaquinone:FAD oxidoreductase, encoded by NDLJNA_01808 or NDLJNA_03803 or (NDLJNA_01809 and NDLJNA_03803).
- Formate [periplasm] + 3 H+ [cytosol] + Menaquinone 8 [cytosol] => CO2 [periplasm] + 2 H+ [periplasm] + Menaquinol 8 [cytosol]. Formate Dehydrogenase (menaquinone-8) (periplasm) 2 protons (EC 1.2.2.1), encoded by NDLJNA_03699.
- Hydrogen [cytosol] + 2 H+ [cytosol] + Menaquinone 8 [cytosol] => 2 H+ [extracellular space] + Menaquinol 8 [cytosol]. Hydrogenase (menaquinone8: 2 protons), encoded by NDLJNA_00662.

Subsystem: Energy Metabolism